Amino sugar and nucleotide sugar metabolism in Lacticaseibacillus rhamnosus
Subsystem of Lactobacillus rhamnosus strain 40f (Tjmoutinho/Lactobacillus), a genome-scale metabolic model of Lacticaseibacillus rhamnosus. It holds 15 reactions and 17 genes.
The model file names no subsystems; reactions are grouped by the subsystem or pathway that their identifiers have in BiGG, VMH, KEGG or MetaCyc, so a group may be only a fragment of its pathway.

1. ATP:L-arabinose 1-phosphotransferase, EC 2.7.1.46
   ATP + L-Arabinose ⇌ ADP + H+ + beta-L-Arabinose 1-phosphate  (cytosol)
   Genes: 47715__SBML_DOTcSBML_DOT__peg_._1283

2. CDP-3,6-dideoxy-D-glucose 2-epimerase, EC 5.1.3.10
   CDPparatose ⇌ CDPtyvelose  (cytosol)
   Genes: 47715__SBML_DOTcSBML_DOT__peg_._2509

3. N-Acetyl-D-glucosamine 1-phosphate 1,6-phosphomutase, EC 5.4.2.3
   N-Acetyl-D-glucosamine 6-phosphate ⇌ N-Acetyl-D-glucosamine1-phosphate  (cytosol)
   Genes: 47715__SBML_DOTcSBML_DOT__peg_._2588 or 47715__SBML_DOTcSBML_DOT__peg_._2836

4. UTP:N-acetyl-alpha-D-glucosamine-1-phosphate uridylyltransferase, EC 2.7.7.23
   UTP + N-Acetyl-D-glucosamine1-phosphate ⇌ PPi + UDP-N-acetylglucosamine  (cytosol)
   Genes: (47715__SBML_DOTcSBML_DOT__peg_._1178 and 47715__SBML_DOTcSBML_DOT__peg_._1178) or 47715__SBML_DOTcSBML_DOT__peg_._2480

5. UDP-N-acetyl-D-glucosamine 2-epimerase, EC 3.2.1.183, 5.1.3.14
   H2O + UDP-N-acetylglucosamine → UDP + N-Acetyl-D-mannosamine  (cytosol)
   Genes: 47715__SBML_DOTcSBML_DOT__peg_._2509

6. UDP-N-acetyl-D-glucosamine 4-epimerase, EC 5.1.3.2, 5.1.3.7
   UDP-N-acetylglucosamine ⇌ UDP-N-acetyl-D-galactosamine  (cytosol)
   Genes: 47715__SBML_DOTcSBML_DOT__peg_._2504 or 47715__SBML_DOTcSBML_DOT__peg_._855

7. UDP-N-acetyl-D-glucosamine 2-epimerase, EC 5.1.3.14
   UDP-N-acetylglucosamine ⇌ UDP-N-acetyl-D-mannosamine  (cytosol)
   Genes: 47715__SBML_DOTcSBML_DOT__peg_._2509

8. Phosphoenolpyruvate:UDP-N-acetyl-D-glucosamine 1-carboxyvinyl-transferase, EC 2.5.1.7
   UDP-N-acetylglucosamine + Phosphoenolpyruvate ⇌ Phosphate + UDP-N-acetylglucosamine enolpyruvate  (cytosol)
   Genes: 47715__SBML_DOTcSBML_DOT__peg_._1159

9. UDP-N-acetylmuramate:NADP+ oxidoreductase, EC 1.1.1.158, 1.3.1.98
   NADP + UDP-MurNAc ⇌ NADPH + H+ + UDP-N-acetylglucosamine enolpyruvate  (cytosol)
   Genes: 47715__SBML_DOTcSBML_DOT__peg_._525

10. N-Acetyl-D-glucosamine-6-phosphate amidohydrolase, EC 3.5.1.25
   H2O + N-Acetyl-D-glucosamine 6-phosphate ⇌ Acetate + D-Glucosamine phosphate  (cytosol)
   Genes: 47715__SBML_DOTcSBML_DOT__peg_._2543 or 47715__SBML_DOTcSBML_DOT__peg_._2610

11. D-glucosamine-6-phosphate aminohydrolase (ketol isomerizing), EC 3.5.99.6
   H2O + D-Glucosamine phosphate → NH3 + D-fructose-6-phosphate  (cytosol)
   Genes: 47715__SBML_DOTcSBML_DOT__peg_._2291

12. D-Glucosamine 1-phosphate 1,6-phosphomutase, EC 5.4.2.10
   D-Glucosamine1-phosphate ⇌ D-Glucosamine phosphate  (cytosol)
   Genes: 47715__SBML_DOTcSBML_DOT__peg_._509 or 47715__SBML_DOTcSBML_DOT__peg_._584

13. UDP-glucose 4,6-hydro-lyase (UDP-4-dehydro-6-deoxy-D-glucose-forming), EC 4.2.1.76
   UDP-glucose ⇌ H2O + UDP-4-oxo-6-deoxy-D-glucose  (cytosol)
   Genes: 47715__SBML_DOTcSBML_DOT__peg_._835

14. Acetyl-CoA:D-glucosamine-1-phosphate N-acetyltransferase, EC 2.3.1.157
   Acetyl-CoA + D-Glucosamine1-phosphate → CoA + H+ + N-Acetyl-D-glucosamine1-phosphate  (cytosol)
   Genes: 47715__SBML_DOTcSBML_DOT__peg_._1178 and 47715__SBML_DOTcSBML_DOT__peg_._1178

15. ATP:D-galacturonate 1-phosphotransferase, EC 2.7.1.44
   ATP + D-Galacturonate ⇌ ADP + H+ + D-Galacturonate 1-phosphate  (cytosol)
   Genes: 47715__SBML_DOTcSBML_DOT__peg_._388

Genes: 47715__SBML_DOTcSBML_DOT__peg_._1283, 47715__SBML_DOTcSBML_DOT__peg_._2509, 47715__SBML_DOTcSBML_DOT__peg_._2504, 47715__SBML_DOTcSBML_DOT__peg_._855, 47715__SBML_DOTcSBML_DOT__peg_._2588, 47715__SBML_DOTcSBML_DOT__peg_._2836, 47715__SBML_DOTcSBML_DOT__peg_._2543, 47715__SBML_DOTcSBML_DOT__peg_._2610, 47715__SBML_DOTcSBML_DOT__peg_._2291, 47715__SBML_DOTcSBML_DOT__peg_._835, 47715__SBML_DOTcSBML_DOT__peg_._525, 47715__SBML_DOTcSBML_DOT__peg_._1159, 47715__SBML_DOTcSBML_DOT__peg_._1178, 47715__SBML_DOTcSBML_DOT__peg_._388, 47715__SBML_DOTcSBML_DOT__peg_._509, 47715__SBML_DOTcSBML_DOT__peg_._584, 47715__SBML_DOTcSBML_DOT__peg_._2480